One subsystem of AGORA2 Streptococcus mutans 14D, a genome-scale metabolic model of Streptococcus mutans 14D, version 2.01: 3 reactions and 1 gene.

1. N-Acetyl-D-galactosaminyl-(N-acetylneuraminyl)-D-galactosyl-D-glucosylceramide Hydrolase
   N-Acetyl-D-galactosaminyl-1,4-beta-N-acetylneuraminyl-2,3-alpha-D- galactosyl-1,4-beta-D-glucosylceramide + H2O <=> N-acetylneuraminate + GA2  (cytosol)
   Genes: SMU92_RS05715

2. (N-Acetylneuraminyl)-D-galactosyl-D-glucosylceramide hydrolase
   beta-D-Galactosyl-1,4-beta-D-glucosylceramide + N-acetylneuraminate <=> alpha-N-acetylneuraminosyl-(2->3)-beta-D-galactosyl-(1->4)-beta-D-glucosylceramide(1-) + H2O  (cytosol)
   Genes: SMU92_RS05715

3. Sialidase, Cytosol (Neu2)
   N-acetylneuraminosyl-D-galactosyl-N-acetyl-D-galactosaminyl-(N-acetylneuraminosyl)-D-galactosyl-D-glucosylceramide dianion + H2O => N-acetylneuraminate + ganglioside GM1  (cytosol)
   Genes: SMU92_RS05715

Subsystem: Sphingolipid metabolism